Folate metabolism in Bacillus thuringiensis serovar pulsiensis BGSC 4CC1
Subsystem of AGORA2 Bacillus thuringiensis serovar pulsiensis BGSC 4CC1, a genome-scale metabolic model of Bacillus thuringiensis serovar pulsiensis BGSC 4CC1, version 2.01. It holds 24 reactions and 20 genes.

- chorismate + L-glutamine → 4-amino-4-deoxychorismate + L-glutamate in the cytosol. 4-amino-4-deoxychorismate synthase (EC 2.6.1.85), encoded by 527028.3.2448_21.peg or 527028.3.2449_22.peg.
- 4-amino-4-deoxychorismate → 4-Aminobenzoate + H+ + Pyruvate in the cytosol. 4-aminobenzoate synthase (EC 4.1.3.38), encoded by 527028.3.2447.peg.
- 2-Amino-4-hydroxy-6-hydroxymethyl-7,8-dihydropteridine + 4-Aminobenzoate → Dihydropteroate + H2O in the cytosol. dihydropteroate synthase (EC 2.5.1.15), encoded by BTHUR0012_RS00125.
- ATP + Dihydropteroate + L-glutamate → ADP + 7,8-Dihydrofolate + H+ + phosphate in the cytosol. dihydrofolate synthase (EC 6.3.2.12), encoded by 527028.3.5801_11_19.peg.
- 7,8-Dihydrofolate + NADP+ ⇌ Folate + NADPH in the cytosol. dihydrofolate reductase (EC 1.5.1.3), encoded by BTHUR0012_RS03170 or BTHUR0012_RS10730.
- 7,8-Dihydrofolate + H+ + NADPH ⇌ NADP+ + 5,6,7,8-Tetrahydrofolate in the cytosol. Dihydrofolate Reductase (EC 1.5.1.3), encoded by 527028.3.2446_16.peg or 527028.3.3350_12.peg.
- ATP + L-glutamate + 5,6,7,8-Tetrahydrofolate → ADP + H+ + phosphate + Tetrahydrofolyl-[Glu](2) in the cytosol. TetrahydrofolateL-glutamate gamma-ligase (ADP-forming) (EC 6.3.2.17), encoded by 527028.3.5801_11_19.peg.
- ATP + Formate + 5,6,7,8-Tetrahydrofolate → 10-Formyltetrahydrofolate + ADP + phosphate in the cytosol. Formate-Tetrahydrofolate Ligase (EC 6.3.2.17), encoded by BTHUR0012_RS10150.
- 10-Formyltetrahydrofolate + ATP + 4 L-glutamate → 10-formyltetrahydrofolate-[Glu](5) + ADP + 3 H2O + H+ + phosphate in the cytosol. Folylpolyglutamate Synthetase (10Fthf) (EC 6.3.2.17), encoded by BTHUR0012_RS22195 and BTHUR0012_RS22195.
- H2O + 5,10-Methenyltetrahydrofolate ⇌ 10-Formyltetrahydrofolate + H+ in the cytosol. Methenyltetrahydrofolate Cyclohydrolase (EC 3.5.4.9), encoded by BTHUR0012_RS10150 or (BTHUR0012_RS19685 and BTHUR0012_RS19685).
- 2-Amino-4-hydroxy-6-hydroxymethyl-7,8-dihydropteridine diphosphate + 4-Aminobenzoate → Dihydropteroate + Diphosphate in the cytosol. dihydropteroate synthase (EC 2.5.1.15), encoded by 527028.3.2446_16.peg.
- 7,8-dihydroneopterin 3-triphosphate(4-) + 3 H2O → Dihydroneopterin + 2 H+ + 3 phosphate in the cytosol. alkaline phosphatase (Dihydroneopterin) (EC 3.1.3.1), encoded by BTHUR0012_RS14695 or BTHUR0012_RS21255.
- Dihydroneopterin → 2-Amino-4-hydroxy-6-hydroxymethyl-7,8-dihydropteridine + glycolaldehyde in the cytosol. dihydroneopterin aldolase (EC 4.1.2.25), encoded by 527028.3.2445_7.peg.
- 2-Amino-4-hydroxy-6-hydroxymethyl-7,8-dihydropteridine + ATP → 2-Amino-4-hydroxy-6-hydroxymethyl-7,8-dihydropteridine diphosphate + AMP + H+ in the cytosol. 2-amino-4-hydroxy-6-hydroxymethyldihydropteridine diphosphokinase (EC 2.7.6.3), encoded by 527028.3.2444.peg.
- meso-2,6-Diaminoheptanedioate + H2O + NADP+ ⇌ H+ + L-2-Amino-6-oxopimelate + NADPH + Ammonium in the cytosol. Meso-diaminopimelate D-dehydrogenase (EC 1.4.1.16), encoded by 527028.3.2521.peg.
- 7,8-dihydroneopterin 3-triphosphate(4-) + H2O → Dihydroneopterin monophosphate + H+ + Diphosphate in the cytosol. Dihydroneopterin triphosphate pyrophosphatase (EC 3.6.1.-), no gene assigned.
- Dihydroneopterin monophosphate + H2O → Dihydroneopterin + phosphate in the cytosol. Dihydroneopterin monophosphate dephosphorylase (EC 3.6.1.-), no gene assigned.
- 5-formyltetrahydrofolate(2-) + ATP → ADP + 5,10-Methenyltetrahydrofolate + phosphate in the cytosol. 5-Formethyltetrahydrofolate Cyclo-Ligase (EC 6.3.3.2), encoded by BTHUR0012_RS21135.
- 5,10-Methylenetetrahydrofolate + NADP+ ⇌ 5,10-Methenyltetrahydrofolate + NADPH in the cytosol. Methylenetetrahydrofolate Dehydrogenase (NADP) (EC 1.5.1.5), encoded by BTHUR0012_RS19685 and BTHUR0012_RS19685.
- 5-Methyltetrahydrofolate + NADP+ ⇌ 2 H+ + 5,10-Methylenetetrahydrofolate + NADPH in the cytosol. methylenetetrahydrofolate reductase NADPH2 (EC 1.5.1.20), encoded by BTHUR0012_RS21190.
- GTP + H2O → Formamidopyrimidine nucleoside triphosphate in the cytosol. GTP 7, 8-8, 9-Dihydrolase (EC 3.5.4.16), encoded by BTHUR0012_RS07450.
- Formamidopyrimidine nucleoside triphosphate + H2O → 2,5-Diaminopyrimidine nucleoside triphosphate + Formate + H+ in the cytosol. Formamidopyrimidine Nucleoside Triphosphate 7, 8-8, 9-Dihydrolase (EC 3.5.4.16), encoded by BTHUR0012_RS07450.
- 2,5-Diaminopyrimidine nucleoside triphosphate → 2,5-Diamino-6-(5-triphosphoryl-3,4-trihydroxy-2-oxopentyl)- amino-4-oxopyrimidine in the cytosol. GTP 7, 8-8, 9-Dihydrolase (EC 3.5.4.16), encoded by BTHUR0012_RS07450.
- 7,8-dihydroneopterin 3-triphosphate(4-) + H2O → 2,5-Diamino-6-(5-triphosphoryl-3,4-trihydroxy-2-oxopentyl)- amino-4-oxopyrimidine in the cytosol. 2-Amino-4-Hydroxy-6- (Erythro-1, 2, 3-Trihydroxypropyl) Dihydropteridine Triphosphate 7, 8-8, 9-Dihydrolase (EC 3.5.4.16), encoded by BTHUR0012_RS07450.